# Homologous recombination - Zymomonas mobilis subsp. mobilis NRRL B-12526
KEGG pathway zmr03440
Organism: Zymomonas mobilis subsp. mobilis NRRL B-12526 (Prokaryotes > Bacteria > Alphaproteobacteria > Zymomonas)
The steps and any description are KEGG's general ones. This genome's genes are matched to them by orthology.
Class: Genetic Information Processing > Replication and repair

[Genes]
  recJ (A254_00105): Single-stranded-DNA-specific exonuclease recJ [K07462; EC 3.1.-.-]
  ssb (A254_01612): Helix-destabilizing protein [K03111]
  recF (A254_01570): DNA replication and repair protein recF [K03629]
  A254_00612: DNA repair protein RecO [K03584]
  recR (A254_00488): Recombination protein RecR [K06187]
  recA (A254_00166): Recombinase A [K03553]
  polA (A254_01013): DNA polymerase I [K02335; EC 2.7.7.7]
  ruvA (A254_01076): Holliday junction ATP-dependent DNA helicase RuvA [K03550]
  ruvB (A254_01073): Holliday junction ATP-dependent DNA helicase RuvB [K03551; EC 5.6.2.4]
  ruvC (A254_01077): Crossover junction endodeoxyribonuclease RuvC [K01159; EC 3.1.21.10]
  recG (A254_01515): ATP-dependent DNA helicase recG [K03655; EC 5.6.2.4]
  dnaE1 (A254_01615): DNA polymerase III subunit alpha [K02337; EC 2.7.7.7]
  dnaN (A254_00334): DNA polymerase III subunit beta [K02338; EC 2.7.7.7]
  A254_00445: DNA polymerase III subunits gamma and tau [K02343; EC 2.7.7.7]
  A254_01697: DNA polymerase III subunit delta [K02340; EC 2.7.7.7]
  A254_00235: DNA polymerase III, delta' subunit [K02341; EC 2.7.7.7]
  dnaQ (A254_01171): DNA polymerase III subunit epsilon [K02342; EC 2.7.7.7]
  A254_00042: DNA polymerase III subunit chi [K02339; EC 2.7.7.7]
  priA (A254_01248): Primosomal protein N' [K04066; EC 5.6.2.4]
